AGORA2 Streptococcus mutans TCI 82: Glutathione metabolism
Organism: Streptococcus mutans TCI 82
5 reactions and 8 genes.

1. Alanyl Aminopeptidase (Cys-Gly), EC 3.4.11.1, 3.4.11.2, 3.4.11.23, 3.4.13.-, 3.4.13.18
   L-cysteinylglycine + H2O -> L-cysteine + Glycine  (cytosol)
   Genes: (K5E_RS0106995 or WP_019322921.1) or K5E_RS0108360 or K5E_RS0108890
   Rhea 28786; KEGG R00899; MetaNetX MNXR95828

2. Gamma-Glutamylcysteine Synthetase, EC 6.3.2.2
   ATP + L-cysteine + L-glutamate -> ADP + gamma-L-Glutamyl-L-cysteine + H+ + phosphate  (cytosol)
   Genes: K5E_RS0101145
   Rhea 13288; KEGG R00894; MetaNetX MNXR100074

3. Glutathione Synthetase, EC 6.3.2.3
   ATP + gamma-L-Glutamyl-L-cysteine + Glycine -> ADP + Reduced glutathione + H+ + phosphate  (cytosol)
   Genes: K5E_RS0101145
   Rhea 13560; KEGG R00497; MetaNetX MNXR100450

4. glutathione disulfide reductase, EC 1.8.1.7
   2 Reduced glutathione + NADP+ <-> Oxidized glutathione + H+ + NADPH  (cytosol)
   Genes: K5E_RS0103755 or WP_002263597.1
   MetaNetX MNXR2826

5. trypanothione:hydroperoxide oxidoreductase
   N1,N8-Bis(glutathionyl)spermidine + Hydroperoxide <-> H2O + ROH + Trypanothione disulfide  (cytosol)
   Genes: WP_019322890.1